Cardiolipin Biosynthesis CL(i-12:0/a-17:0/18:2(9Z,11Z)/a-13:0) (SMP0050092, PW051000)

Organism: Homo sapiens
Category: Metabolite Pathway / Disease

Description:
Cardiolipin (CL) is an important component of the inner mitochondrial membrane where it constitutes about 20% of the total lipid composition. It is essential for the optimal function of numerous enzymes that are involved in mitochondrial energy metabolism. (Wikipedia) Cardiolipin biosynthesis occurs mainly in the mitochondria, but there also exists an alternative synthesis route for CDP-diacylglycerol that takes place in the endoplasmic reticulum. This second route may supplement this pathway. All membrane-localized enzymes are coloured dark green in the image. First, dihydroxyacetone phosphate (or glycerone phosphate) from glycolysis is used by the cytosolic enzyme glycerol-3-phosphate dehydrogenase [NAD(+)] to synthesize sn-glycerol 3-phosphate. Second, the mitochondrial outer membrane enzyme glycerol-3-phosphate acyltransferase esterifies an acyl-group to the sn-1 position of sn-glycerol 3-phosphate to form 1-acyl-sn-glycerol 3-phosphate (lysophosphatidic acid or LPA). Third, the enzyme 1-acyl-sn-glycerol-3-phosphate acyltransferase converts LPA into phosphatidic acid (PA or 1,2-diacyl-sn-glycerol 3-phosphate) by esterifying an acyl-group to the sn-2 position of the glycerol backbone. PA is then transferred to the inner mitochondrial membrane to continue cardiolipin synthesis. Fourth, magnesium-dependent phosphatidate cytidylyltransferase catalyzes the conversion of PA into CDP-diacylglycerol. Fifth, CDP-diacylglycerol--glycerol-3-phosphate 3-phosphatidyltransferase synthesizes phosphatidylglycerophosphate (PGP). Sixth, phosphatidylglycerophosphatase and protein-tyrosine phosphatase dephosphorylates PGP to form phosphatidylglycerol (PG). Last, cardiolipin synthase catalyzes the synthesis of cardiolipin by transferring a phosphatidyl group from a second CDP-diacylglycerol to PG. It requires a divalent metal cation cofactor. Newly synthesized cardiolipins undergo remodeling, a process carried out by the enzyme tafazzin. A mutated tafazzin gene disrupts this post-synthetic remodeling and causes Barth syndrome (BTHS), an X-linked human disease (PMID: 16973164). BTHS patients seem to lack acyl specificity and consequently, many potential cardiolipin species can exist (PMID: 16226238).

Reactions and transport:
1. NADH + Dihydroxyacetone phosphate + Hydrogen Ion => NAD + Glycerol 3-phosphate; enzyme: Glycerol-3-phosphate dehydrogenase [NAD(+)], cytoplasmic (GPD1)
2. Isododecanoyl-CoA + Glycerol 3-phosphate => Coenzyme A + LPA(i-12:0/0:0); enzyme: Glycerol-3-phosphate acyltransferase 1, mitochondrial (GPAM)
3. LPA(i-12:0/0:0) + Anteisoheptadecanoyl-CoA => Coenzyme A + PA(i-12:0/a-17:0); enzyme: 1-acyl-sn-glycerol-3-phosphate acyltransferase epsilon (AGPAT5)
4. Cytidine triphosphate + PA(i-12:0/a-17:0) => CDP-DG(i-12:0/a-17:0) + Pyrophosphate; enzyme: Phosphatidate cytidylyltransferase 2 (CDS2); EC 2.7.7.41
5. CDP-DG(i-12:0/a-17:0) + Glycerol 3-phosphate => Cytidine monophosphate + PGP(i-12:0/a-17:0); enzyme: CDP-diacylglycerol--glycerol-3-phosphate 3-phosphatidyltransferase, mitochondrial (PGS1); EC 2.7.8.5
6. Water + PGP(i-12:0/a-17:0) => Phosphate + PG(i-12:0/a-17:0); enzyme: Phosphatidylglycerophosphatase and protein-tyrosine phosphatase 1 (PTPMT1)
7. CDP-DG(18:2(9Z,11Z)/a-13:0) + PG(i-12:0/a-17:0) => Cytidine monophosphate + CL(i-12:0/a-17:0/18:2(9Z,11Z)/a-13:0); enzyme: Cardiolipin synthase (CRLS1)

Linked pathways:
Glycolysis via Dihydroxyacetone phosphate

Proteins:
Phosphatidate cytidylyltransferase 2 (CDS2, O95674); Cardiolipin synthase (CRLS1, Q9UJA2); CDP-diacylglycerol--glycerol-3-phosphate 3-phosphatidyltransferase, mitochondrial (PGS1, Q32NB8); Glycerol-3-phosphate acyltransferase 1, mitochondrial (GPAM, Q9HCL2); Glycerol-3-phosphate dehydrogenase [NAD(+)], cytoplasmic (GPD1, P21695); Phosphatidylglycerophosphatase and protein-tyrosine phosphatase 1 (PTPMT1, Q8WUK0); 1-acyl-sn-glycerol-3-phosphate acyltransferase epsilon (AGPAT5, Q9NUQ2)

Metabolites:
Anteisoheptadecanoyl-CoA; CDP-DG(18:2(9Z,11Z)/a-13:0); CDP-DG(i-12:0/a-17:0); CL(i-12:0/a-17:0/18:2(9Z,11Z)/a-13:0); Coenzyme A; Cytidine monophosphate; Cytidine triphosphate; Dihydroxyacetone phosphate; Glycerol 3-phosphate; Hydrogen Ion; Isododecanoyl-CoA; LPA(i-12:0/0:0); NAD; NADH; PA(i-12:0/a-17:0); PG(i-12:0/a-17:0); PGP(i-12:0/a-17:0); Phosphate; Pyrophosphate; Water

References:
PMID 16678169, PMID 21173190, PMID 22409430, PMID 18238778, PMID 16460752, PMID 24549054, PMID 7772607, PMID 14702039, PMID 17974005